AGORA2 Sarcina nov ERR2221248: Glycine, serine, alanine, and threonine metabolism
Organism: Sarcina nov ERR2221248
7 reactions and 8 genes.

- L-Aspartate 4-semialdehyde + NADP+ + phosphate <=> 4-Phospho-L-aspartate + H+ + NADPH in the cytosol. aspartate-semialdehyde dehydrogenase (EC 1.2.1.11), encoded by ERR2221248.contigs.RAST.CDS.2454.
- L-aspartate + ATP <=> 4-Phospho-L-aspartate + ADP in the cytosol. aspartate kinase (EC 2.7.2.4), encoded by ERR2221248.contigs.RAST.CDS.1955.
- Choline sulfate + H2O => Choline + H+ + sulfate in the cytosol. Choline sulfate sulfohydrolase (EC 3.1.6.6), encoded by ERR2221248.contigs.RAST.CDS.1571.
- H2O + O-Phospho-L-serine => phosphate + L-serine in the cytosol. Phosphoserine Phosphatase (L-Serine) (EC 3.1.3.3), encoded by ERR2221248.contigs.RAST.CDS.2173 or ERR2221248.contigs.RAST.CDS.1803.
- L-serine + 5,6,7,8-Tetrahydrofolate <=> Glycine + H2O + 5,10-Methylenetetrahydrofolate in the cytosol. Glycine Hydroxymethyltransferase, Reversible (EC 2.1.2.1), encoded by ERR2221248.contigs.RAST.CDS.2301.
- H2O + O2 + Sarcosine => formaldehyde + Glycine + Hydrogen peroxide in the cytosol. sarcosine oxidase (EC 1.5.3.1), encoded by unknown gene and ERR2221248.contigs.RAST.CDS.533.
- L-threonine => 2-Oxobutanoate + Ammonium in the cytosol. L-Threonine Deaminase (EC 4.3.1.19), encoded by ERR2221248.contigs.RAST.CDS.1810.

Genes: ERR2221248.contigs.RAST.CDS.2454, ERR2221248.contigs.RAST.CDS.1955, ERR2221248.contigs.RAST.CDS.1571, ERR2221248.contigs.RAST.CDS.2301, ERR2221248.contigs.RAST.CDS.2173, ERR2221248.contigs.RAST.CDS.1803, ERR2221248.contigs.RAST.CDS.533, ERR2221248.contigs.RAST.CDS.1810